KBase model GCF_000092385.1: Cofactor and Prosthetic Group Biosynthesis
Organism: Streptomyces bingchenggensis BCW-1
7 reactions and 15 genes.
The model file names no subsystems; reactions are grouped by the subsystem or pathway that their identifiers have in BiGG, VMH, KEGG or MetaCyc, so a group may be only a fragment of its pathway.

reaction | equation | compartment | EC | gene rule | PMID
rxn08180_c0: Biotin synthase | S-Adenosyl-L-methionine + S + Dethiobiotin -> L-Methionine + H+ + BIOT + 5'-Deoxyadenosine | cytosol | 2.8.1.6 | SBI_RS43600 | -
rxn08178_c0: Biotin sulfoxide reductase | NADH + H+ + d-biotin d-sulfoxide <-> H2O + NAD + BIOT | cytosol | - | SBI_RS43275 | -
rxn05293_c0: 2C-methyl-D-erythritol 2,4 cyclodiphosphate dehydratase | NADH + H+ + 2-C-methyl-D-erythritol2-4-cyclodiphosphate -> H2O + NAD + 1-Hydroxy-2-methyl-2-butenyl 4-diphosphate | cytosol | - | SBI_RS16680 | -
rxn09310_c0: thiazole phosphate synthesis | ATP + L-Tyrosine + L-Cysteine + 1-deoxy-D-xylulose5-phosphate -> H2O + CO2 + PPi + AMP + L-Alanine + 2 H+ + 4-Methyl-5--2-phosphoethyl-thiazole + 4-Hydroxy-benzylalcohol | cytosol | - | SBI_RS38455 and SBI_RS06815 and SBI_RS38625 and SBI_RS09110 and SBI_RS38400 and SBI_RS19840 and SBI_RS31615 and SBI_RS17645 and SBI_RS10845 and SBI_RS38620 and SBI_RS39970 | -
rxn04046_c0: Cobalt-precorrin-2 C(20)-methyltransferase | S-Adenosyl-L-methionine + 2 H+ + Cobalt-precorrin 2 <-> S-Adenosyl-homocysteine + Cobalt-precorrin 3 | cytosol | 2.1.1.151 | SBI_RS08470 | -
rxn10094_c0: S-adenosylmethione:2-demethylmenaquinone methyltransferase | S-Adenosyl-L-methionine + 2-Demethylmenaquinone 8 -> S-Adenosyl-homocysteine + H+ + Menaquinone 8 | cytosol | - | - | -
rxn08131_c0: 4-amino-2-methyl-5-phosphomethylpyrimidine synthetase | H2O + NAD + AIR -> NADH + 2 Formate + 4 H+ + 4-Amino-5-phosphomethyl-2-methylpyrimidine | cytosol | - | - | -